One subsystem of AGORA2 Enterococcus faecalis B1138, a genome-scale metabolic model of Enterococcus faecalis B1138, version 2.01: 16 reactions and 12 genes.

1. Cytosine Deaminase, EC 3.5.4.1
   cytosine + Water + proton → Ammonium + uracil  (cytosol)
   Genes: SO1_RS19405 or SO1_RS06995 or SO1_RS06990 or SO1_RS19350
   Rhea 20608; KEGG R00974; MetaNetX MNXR96927

2. Pyrimidine-Nucleoside Phosphorylase (Uracil), EC 2.4.2.2, 2.4.2.3
   hydrogenphosphate + Uridine ⇌ alpha-D-Ribose 1-phosphate + uracil  (cytosol)
   Genes: SO1_RS18310
   Rhea 24391; KEGG R01876; MetaNetX MNXR103377

3. pyrimidine nucleoside phosphorylase cytosine, EC 2.4.2.2
   cytosine + alpha-D-Ribose 1-phosphate ⇌ Cytidine + hydrogenphosphate  (cytosol)
   Genes: SO1_RS18310
   MetaNetX MNXR4547

4. Cytidine Deaminase, EC 3.5.4.5
   Cytidine + Water + proton → Ammonium + Uridine  (cytosol)
   Genes: SO1_RS18320
   Rhea 16072; KEGG R01878; MetaNetX MNXR97039

5. DCMP Deaminase, EC 3.5.4.12
   dCMP + Water + proton ⇌ dUMP + Ammonium  (cytosol)
   Genes: SO1_RS13380
   Rhea 22927; KEGG R01663; MetaNetX MNXR97185

6. 5-Nucleotidase (dUMP), EC 3.1.3.5, 3.1.3.89
   dUMP + Water → Deoxyuridine + hydrogenphosphate  (cytosol)
   Genes: SO1_RS17980
   Rhea 29358; KEGG R02102; MetaNetX MNXR102028

7. NAD dependent dihydoorotic acid dehydrogenase
   (S)-dihydroorotate + Nicotinamide adenine dinucleotide → proton + Nicotinamide adenine dinucleotide - reduced + Orotate  (cytosol)
   Genes: 1157379.3.1180_11.peg or 1157379.3.1181_10.peg

8. Dihydropyrimidinase (5, 6-Dihydrouracil), EC 3.5.2.2
   5,6-dihydrouracil + Water → N-carbamoyl-beta-alaninate + proton  (cytosol)
   Genes: SO1_RS13830
   Rhea 16124; KEGG R02269; MetaNetX MNXR97432

9. Dihydropyrimidinase (Dihydrothymine), EC 3.5.2.2
   5,6-dihydrothymine + Water → 3-Ureidoisobutyrate + proton  (cytosol)
   Genes: SO1_RS13830
   MetaNetX MNXR97433

10. DUTP Diphosphatase, EC 3.6.1.-, 3.6.1.23, 3.6.1.9
   dUTP + Water → dUMP + proton + Diphosphate  (cytosol)
   Genes: SO1_RS17875
   Rhea 10251; KEGG R02100; MetaNetX MNXR97822

11. 5-Methylcytosine aminohydrolase, EC 3.5.4.1
   5-Methylcytosine + Water + proton → Ammonium + Thymine  (cytosol)
   Genes: SO1_RS19405 or SO1_RS06995 or SO1_RS06990 or SO1_RS19350
   MetaNetX MNXR83288

12. 5-Nucleotidase (UMP), EC 3.1.3.5
   Water + UMP → hydrogenphosphate + Uridine  (cytosol)
   Genes: SO1_RS17980
   Rhea 29362; KEGG R00963; MetaNetX MNXR102032

13. 5-Nucleotidase (dCMP), EC 3.1.3.5, 3.1.3.89
   dCMP + Water → Deoxycytidine + hydrogenphosphate  (cytosol)
   Genes: SO1_RS17980
   Rhea 29366; KEGG R01664; MetaNetX MNXR102033

14. Deoxycytidine Deaminase, EC 3.5.4.5
   Deoxycytidine + Water + proton → Deoxyuridine + Ammonium  (cytosol)
   Genes: SO1_RS18320
   Rhea 13436; KEGG R02485; MetaNetX MNXR97207

15. 5-Nucleotidase (CMP), EC 3.1.3.5, 3.1.3.91
   CMP + Water → Cytidine + hydrogenphosphate  (cytosol)
   Genes: SO1_RS17980
   Rhea 29370; KEGG R00511; MetaNetX MNXR102034

16. 5-Nucleotidase (dTMP), EC 3.1.3.35, 3.1.3.5, 3.1.3.89
   dTMP + Water → hydrogenphosphate + Thymidine  (cytosol)
   Genes: SO1_RS17980
   Rhea 11083; KEGG R01569; MetaNetX MNXR102035

Subsystem: Pyrimidine catabolism